Alanine, aspartate and glutamate metabolism in Lactobacillus jensenii
Subsystem of Lactobacillus jensenii SJ-7A-US (Tjmoutinho/Lactobacillus), a genome-scale metabolic model of Lactobacillus jensenii. It holds 7 reactions and 6 genes.
The model file names no subsystems; reactions are grouped by the subsystem or pathway that their identifiers have in BiGG, VMH, KEGG or MetaCyc, so a group may be only a fragment of its pathway.

- H2O + NADP + 4-Oxobutanoate => NADPH + Succinate + 2 H+ in the cytosol. Succinate-semialdehyde:NADP+ oxidoreductase (EC 1.2.1.16, 1.2.1.79), encoded by 575607_._3_._peg_._1238.
- ATP + NH3 + L-Aspartate => PPi + AMP + 2 H+ + L-Asparagine in the cytosol. L-Aspartate:ammonia ligase (AMP-forming) (EC 6.3.1.1, 6.3.5.4), encoded by 575607_._3_._peg_._580.
- H2O + NAD + 4-Oxobutanoate => NADH + Succinate + 2 H+ in the cytosol. Succinate-semialdehyde:NAD+ oxidoreductase (EC 1.2.1.16, 1.2.1.24), encoded by 575607_._3_._peg_._1238.
- H2O + 2 ATP + CO2 + NH3 <=> 2 ADP + Phosphate + 3 H+ + Carbamoylphosphate in the cytosol. Carbon-dioxide:ammonia ligase (ADP-forming,carbamate-phosphorylating) (EC 6.3.4.16, 6.3.4.16-), encoded by 575607_._3_._peg_._896.
- 2-Oxoglutarate + L-Aspartate <=> L-Glutamate + Oxaloacetate in the cytosol. L-Aspartate:2-oxoglutarate aminotransferase (EC 2.6.1.1), encoded by 575607_._3_._peg_._527.
- ATP + NH3 + L-Glutamate => ADP + Phosphate + L-Glutamine + H+ in the cytosol. L-Glutamate:ammonia ligase (ADP-forming) (EC 6.3.1.2), encoded by 575607_._3_._peg_._1548.
- H2O + ATP + L-Aspartate + L-Glutamine => PPi + AMP + L-Glutamate + 2 H+ + L-Asparagine in the cytosol. L-aspartate:L-glutamine amido-ligase (AMP-forming) (EC 6.3.5.4), encoded by 575607_._3_._peg_._829.